Cardiolipin Biosynthesis CL(16:1(9Z)/16:0/22:6(4Z,7Z,10Z,13Z,16Z,19Z)/22:5(7Z,10Z,13Z,16Z,19Z)) (SMP0209711)

Organism: Homo sapiens
Category: Metabolic

Description:
Cardiolipin (CL) is an important component of the inner mitochondrial membrane where it constitutes about 20% of the total lipid composition. It is essential for the optimal function of numerous enzymes that are involved in mitochondrial energy metabolism (Wikipedia). Cardiolipin biosynthesis occurs mainly in the mitochondria, but there also exists an alternative synthesis route for CDP-diacylglycerol that takes place in the endoplasmic reticulum. This second route may supplement this pathway. All membrane-localized enzymes are coloured dark green in the image. First, dihydroxyacetone phosphate (or glycerone phosphate) from glycolysis is used by the cytosolic enzyme glycerol-3-phosphate dehydrogenase [NAD(+)] to synthesize sn-glycerol 3-phosphate. Second, the mitochondrial outer membrane enzyme glycerol-3-phosphate acyltransferase esterifies an acyl-group to the sn-1 position of sn-glycerol 3-phosphate to form 1-acyl-sn-glycerol 3-phosphate (lysophosphatidic acid or LPA). Third, the enzyme 1-acyl-sn-glycerol-3-phosphate acyltransferase converts LPA into phosphatidic acid (PA or 1,2-diacyl-sn-glycerol 3-phosphate) by esterifying an acyl-group to the sn-2 position of the glycerol backbone. PA is then transferred to the inner mitochondrial membrane to continue cardiolipin synthesis. Fourth, magnesium-dependent phosphatidate cytidylyltransferase catalyzes the conversion of PA into CDP-diacylglycerol. Fifth, CDP-diacylglycerol--glycerol-3-phosphate 3-phosphatidyltransferase synthesizes phosphatidylglycerophosphate (PGP). Sixth, phosphatidylglycerophosphatase and protein-tyrosine phosphatase dephosphorylates PGP to form phosphatidylglycerol (PG). Last, cardiolipin synthase catalyzes the synthesis of cardiolipin by transferring a phosphatidyl group from a second CDP-diacylglycerol to PG. It requires a divalent metal cation cofactor.

Proteins:
Glycerol-3-phosphate dehydrogenase [NAD(+)], cytoplasmic (GPD1, P21695); 1-Acyl-sn-glycerol-3-phosphate acyltransferase epsilon (AGPAT5, Q9NUQ2); Phosphatidate cytidylyltransferase 2 (CDS2, O95674); CDP-diacylglycerol--glycerol-3-phosphate 3-phosphatidyltransferase, mitochondrial (PGS1, Q32NB8); Phosphatidylglycerophosphatase and protein-tyrosine phosphatase 1 (PTPMT1, Q8WUK0); Cardiolipin synthase (CRLS1, Q9UJA2)

Metabolites:
CDP-DG(16:1(9Z)/16:0); CDP-DG(22:6(4Z,7Z,10Z,13Z,16Z,19Z)/22:5(7Z,10Z,13Z,16Z,19Z)); Cytidine monophosphate; Cytidine triphosphate; Dihydroxyacetone phosphate; Glycerol 3-phosphate; LysoPA(16:1(9Z)/0:0); NAD; NADH; PA(16:1(9Z)/16:0); PG(16:0/16:0); PGP(16:1(9Z)/16:0)

Reactions among these elements:
1. Cytidine triphosphate + PA(16:1(9Z)/16:0) => Pyrophosphate + CDP-DG(16:1(9Z)/16:0); catalysed by Phosphatidate cytidylyltransferase 2 (CDS2)
2. Dihydroxyacetone phosphate + NADH => Glycerol 3-phosphate + NAD; catalysed by Glycerol-3-phosphate dehydrogenase [NAD(+)], cytoplasmic (GPD1)
3. CDP-DG(16:1(9Z)/16:0) + Glycerol 3-phosphate => PGP(16:1(9Z)/16:0) + Cytidine monophosphate; catalysed by CDP-diacylglycerol--glycerol-3-phosphate 3-phosphatidyltransferase, mitochondrial (PGS1)

References:
PMID 16678169, PMID 21173190, PMID 22409430, PMID 18238778, PMID 24549054, PMID 7772607, PMID 14702039, PMID 17974005